Path2Models BMID000000141382: Glycine, serine and threonine metabolism
Organism: Corynebacterium urealyticum (strain ATCC 43042 / DSM 7109)
30 reactions and 46 genes.
The model assigns no subsystems; reactions are grouped by the KEGG pathway of their KEGG reaction, so a group may be only a fragment of its pathway. Arrows are two-way because the pipeline did not curate directions.

reaction | equation | compartment | EC | gene rule | PMID
MNXR861_i: ATP:L-aspartate 4-phosphotransferase | ATP + L-aspartate(1-) <=> 4-phosphonato-L-aspartic acid(2-) + ADP | intracellular | 2.7.2.4 | cur_1890 or MetaCyc_GJ8Y_1941_MONOMER | -
MNXR832_i: L-Aspartate-4-semialdehyde:NADP+ oxidoreductase (phosphorylating) | H(+) + 4-phosphonato-L-aspartic acid(2-) + NADPH <=> L-aspartate 4-semialdehyde + NADP(+) + phosphate | intracellular | 1.2.1.11 | cur_1889 or MetaCyc_GJ8Y_1940_MONOMER | -
MNXR3044_i: L-Homoserine:NAD+ oxidoreductase | H(+) + NADH(2-) + L-aspartate 4-semialdehyde <=> L-homoserine zwitterion + NAD(+) | intracellular | 1.1.1.3 | cur_0694 | -
MNXR3047_i: ATP:L-homoserine O-phosphotransferase | H(+) + O-phosphonato-L-homoserine(2-) + ADP <=> ATP + L-homoserine zwitterion | intracellular | 2.7.1.39 | cur_0695 or MetaCyc_GJ8Y_709_MONOMER | -
MNXR3045_i: L-homoserine:NADP+ oxidoreductase | H(+) + L-aspartate 4-semialdehyde + NADPH <=> L-homoserine zwitterion + NADP(+) | intracellular | 1.1.1.3 | cur_0694 or MetaCyc_GJ8Y_708_MONOMER | -
MNXR947_i: p-Cumic alcohol:NADP+ oxidoreductase | H2O + betaine aldehyde + NADP(+) <=> 2 H(+) + betaine + NADPH | intracellular | 1.2.1.8 | cur_0806 | -
MNXR946_i: p-cumic alcohol:NAD+ oxidoreductase | H2O + betaine aldehyde + NAD(+) <=> 2 H(+) + NADH(2-) + betaine | intracellular | 1.2.1.3, 1.2.1.8 | cur_0806 or MetaCyc_GJ8Y_822_MONOMER | -
MNXR949_i: Trimethylaminoacetate:L-homosysteine S-methyltransferase | homocysteine zwitterion + betaine <=> N,N-dimethylglycine zwitterion + L-methionine zwitterion | intracellular | 2.1.1.5 | cur_1584 or cur_1766 | -
MNXR4184_i: 3-Phospho-D-glycerate:NAD+ 2-oxidoreductase | H(+) + NADH(2-) + 3-phospho-hydroxypyruvate <=> 3-phospho-D-glycerate + NAD(+) | intracellular | 1.1.1.95 | cur_0759 or MetaCyc_GJ8Y_772_MONOMER | -
MNXR4195_i: 2-Phospho-D-glycerate 2,3-phosphomutase | 3-phospho-D-glycerate <=> 2-phospho-D-glycerate | intracellular | 5.4.2.1, 5.4.2.4 | cur_0135 or cur_0215 or cur_1297 or cur_1361 or MetaCyc_GJ8Y_141_MONOMER or MetaCyc_GJ8Y_239_MONOMER or MetaCyc_GJ8Y_221_MONOMER or MetaCyc_GJ8Y_1394_MONOMER | -
MNXR2757_i: ATP:(R)-glycerate 2-phosphotransferase | H(+) + 2-phospho-D-glycerate + ADP <=> D-glycerate + ATP | intracellular | 2.7.1.165, 2.7.1.31 | MetaCyc_GJ8Y_1794_MONOMER | -
MNXR2756_i: ATP:(R)-glycerate 3-phosphotransferase | H(+) + 3-phospho-D-glycerate + ADP <=> D-glycerate + ATP | intracellular | 2.7.1.31 | cur_1746 or MetaCyc_GJ8Y_1794_MONOMER | -
MNXR3016_i: D-Glycerate:NADP+ 2-oxidoreductase | H(+) + 3-hydroxypyruvate + NADPH <=> D-glycerate + NADP(+) | intracellular | 1.1.1.79, 1.1.1.81, 1.1.1.92 | - | -
MNXR18214_i: R08558 | H(+) + betaine aldehyde + NADPH <=> NADP(+) + choline | intracellular | 1.1.1.-, 1.1.1.1 | cur_0804 | -
MNXR56289_i: choline:acceptor 1-oxidoreductase | choline + an oxidized electron acceptor <=> AH2 + betaine aldehyde | intracellular | 1.1.99.1 | cur_0804 or MetaCyc_GJ8Y_820_MONOMER | -
MNXR1151_i: R08557 | H(+) + NADH(2-) + betaine aldehyde <=> NAD(+) + choline | intracellular | 1.1.1.-, 1.1.1.1, 1.1.99.1 | cur_0804 | -
MNXR2572_i: dihydrolipoylprotein:NAD+ oxidoreductase | H(+) + NADH(2-) + lipoylprotein <=> dihydrolipoylprotein + NAD(+) | intracellular | 1.8.1.4 | cur_1841 | -
MNXR55550_i: S-aminomethyldihydrolipoylprotein:(6S)-tetrahydrofolate aminomethyltransferase (ammonia-forming) | NH4(+) + dihydrolipoylprotein + (6R)-5,10-methylenetetrahydrofolate <=> (6S)-5,6,7,8-tetrahydrofolate + S(8)-aminomethyldihydrolipoylprotein | intracellular | 2.1.2.10 | cur_1793 or cur_0604 | -
MNXR55549_i: glycine:lipoylprotein oxidoreductase (decarboxylating and acceptor-aminomethylating) | CO(2) + S(8)-aminomethyldihydrolipoylprotein <=> glycine + lipoylprotein | intracellular | 1.4.4.2 | cur_1794 | -
MNXR2619_i: 5,10-Methylenetetrahydrofolate:glycine hydroxymethyltransferase | (6R)-5,10-methylenetetrahydrofolate + H2O + glycine <=> L-serine + (6S)-5,6,7,8-tetrahydrofolate | intracellular | 2.1.2.1 | cur_0604 or cur_1793 or MetaCyc_GJ8Y_617_MONOMER | -
MNXR4486_i: O-phospho-L-serine phosphohydrolase | H2O + O-phospho-L-serine <=> L-serine + phosphate | intracellular | 3.1.3.2, 3.1.3.26, 3.1.3.3, 3.1.3.8 | cur_1477 or MetaCyc_GJ8Y_228_MONOMER | -
MNXR4812_i: L-serine ammonia-lyase | NH4(+) + pyruvate <=> L-serine | intracellular | 4.2.1.13, 4.3.1.15, 4.3.1.17, 4.3.1.19 | cur_0732 | -
MNXR5139_i: L-serine hydro-lyase [adding 1-C-(indol-3-yl)glycerol 3-phosphate; L-tryptophan and glyceraldehyde-3-phosphate-forming] | H2O + D-glyceraldehyde 3-phosphate + L-tryptophan zwitterion <=> L-serine + (1S,2R)-1-C-(indol-3-yl)glycerol 3-phosphate(2-) | intracellular | 4.2.1.20 | cur_1163 or cur_1164 or MetaCyc_GJ8Y_1193_MONOMER | -
MNXR5465_i: L-Serine:glyoxylate aminotransferase | L-serine + glyoxylate <=> glycine + 3-hydroxypyruvate | intracellular | 2.6.1.45 | cur_0604 or MetaCyc_GJ8Y_48_MONOMER | -
MNXR5057_i: L-threonine:NAD+ oxidoreductase | 2 H(+) + NADH(2-) + L-2-amino-3-oxobutanoate <=> L-threonine zwitterion + NAD(+) | intracellular | 1.1.1.103 | MetaCyc_GJ8Y_1877_MONOMER | -
MNXR5058_i: L-threonine ammonia-lyase (2-oxobutanoate-forming) | NH4(+) + 2-oxobutanoate <=> L-threonine zwitterion | intracellular | 4.3.1.19 | cur_0732 or MetaCyc_GJ8Y_746_MONOMER | -
MNXR5064_i: O-phospho-L-homoserine phosphate-lyase (adding water;L-threonine-forming) | O-phosphonato-L-homoserine(2-) + H2O <=> L-threonine zwitterion + phosphate | intracellular | 4.2.3.1, 4.2.99.2 | cur_1285 or MetaCyc_GJ8Y_1314_MONOMER | -
MNXR32268_i: 3-Phosphoserine:2-oxoglutarate aminotransferase | 2-oxoglutarate + O-phospho-L-serine <=> 3-phospho-hydroxypyruvate + L-glutamate | intracellular | 2.6.1.52 | cur_1558 or MetaCyc_GJ8Y_1598_MONOMER | -
MNXR4811_i: D-serine ammonia-lyase | NH4(+) + pyruvate <=> D-serine zwitterion | intracellular | 4.3.1.18 | cur_1755 or MetaCyc_GJ8Y_1803_MONOMER | -
MNXR314_i: aminoacetone:oxygen oxidoreductase(deaminating) | NH4(+) + hydrogen peroxide + methylglyoxal <=> ammonioacetone + H2O + dioxygen | intracellular | 1.4.3.21, 1.4.3.4 | - | -